KBase model GCF_001558935.1: Glutathione metabolism
Organism: Citrobacter amalonaticus
8 reactions and 14 genes.
The model file names no subsystems; reactions are grouped by the subsystem or pathway that their identifiers have in BiGG, VMH, KEGG or MetaCyc, so a group may be only a fragment of its pathway.

1. gamma-L-Glutamyl-L-cysteine:glycine ligase (ADP-forming) (rxn00351_c0), EC 6.3.2.3
   ATP + Glycine + gamma-Glutamylcysteine => ADP + Phosphate + GSH + H+  (cytosol)
   Genes: AL524_RS22935

2. gamma-L-Glutamyl-L-cysteinyl-glycine:spermidine amidase (rxn01404_c0), EC 3.5.1.-, 3.5.1.78
   H2O + Glutathionylspermidine <=> GSH + Spermidine  (cytosol)
   Genes: AL524_RS23180

3. Glutathione:hydrogen-peroxide oxidoreductase (rxn00205_c0), EC 1.11.1.9
   H2O2 + 2 GSH => 2 H2O + Oxidized glutathione  (cytosol)
   Genes: AL524_RS16375

4. glutathione:NADP+ oxidoreductase (rxn00086_c0), EC 1.6.4.2, 1.8.1.7
   NADP + 2 GSH <=> NADPH + H+ + Oxidized glutathione  (cytosol)
   Genes: AL524_RS01850

5. glutathione gamma-glutamylaminopeptidase (rxn00350_c0), EC 2.3.2.2, 3.4.19.13
   H2O + GSH <=> L-Glutamate + Cys-Gly  (cytosol)
   Genes: AL524_RS01400

6. L-Glutamate:L-cysteine gamma-ligase (ADP-forming) (rxn00646_c0), EC 6.3.2.2
   ATP + L-Glutamate + L-Cysteine => ADP + Phosphate + H+ + gamma-Glutamylcysteine  (cytosol)
   Genes: AL524_RS08520

7. L-cysteinylglycine dipeptidase (rxn00650_c0), EC 3.4.11.1, 3.4.11.2, 3.4.11.23
   H2O + Cys-Gly <=> Glycine + L-Cysteine  (cytosol)
   Genes: AL524_RS21830 or (AL524_RS06420 and AL524_RS09770) or AL524_RS18105 or AL524_RS21530 or AL524_RS18620 or AL524_RS09620 or (AL524_RS07360 and AL524_RS18620)

8. gamma-L-Glutamyl-L-cysteinyl-glycine:spermidine ligase (ADP-forming) (rxn01403_c0), EC 6.3.1.8, 6.3.1.9
   ATP + GSH + Spermidine => ADP + Phosphate + H+ + Glutathionylspermidine  (cytosol)
   Genes: AL524_RS23180